# Biosynthesis of nucleotide sugars - Allostella sp. ATCC 35155
KEGG pathway stel01250
Organism: Allostella sp. ATCC 35155 (Prokaryotes > Bacteria > Alphaproteobacteria > Allostella)
Genes are placed on KEGG's reference pathway by orthology. The organism may not use every step.
Class: Pathway map

[UDP-MurNAc biosynthesis, Fru-6P => UDP-MurNAc (module M00995, complete in this genome)]
1) D-Fructose 6-phosphate => D-Glucosamine 6-phosphate. L-Glutamine + D-Fructose 6-phosphate <=> L-Glutamate + D-Glucosamine 6-phosphate (R00768, EC 2.6.1.16). Catalysed by glutamine---fructose-6-phosphate transaminase (isomerizing): glmS2 (STAQ_10040), glmS (STAQ_36540).
2) D-Glucosamine 6-phosphate => alpha-D-Glucosamine 1-phosphate. alpha-D-Glucosamine 1-phosphate <=> D-Glucosamine 6-phosphate (R02060, EC 5.4.2.10). Catalysed by phosphoglucosamine mutase: glmM (STAQ_44880).
3) alpha-D-Glucosamine 1-phosphate => N-Acetyl-alpha-D-glucosamine 1-phosphate. Acetyl-CoA + alpha-D-Glucosamine 1-phosphate <=> CoA + N-Acetyl-alpha-D-glucosamine 1-phosphate (R05332, EC 2.3.1.157). Catalysed by bifunctional UDP-N-acetylglucosamine pyrophosphorylase / glucosamine-1-phosphate N-acetyltransferase: STAQ_30230, glmU (STAQ_36550).
4) N-Acetyl-alpha-D-glucosamine 1-phosphate => UDP-N-acetyl-alpha-D-glucosamine. UTP + N-Acetyl-alpha-D-glucosamine 1-phosphate <=> Diphosphate + UDP-N-acetyl-alpha-D-glucosamine (R00416, EC 2.7.7.23). Catalysed by bifunctional UDP-N-acetylglucosamine pyrophosphorylase / glucosamine-1-phosphate N-acetyltransferase: STAQ_30230, glmU.
5) UDP-N-acetyl-alpha-D-glucosamine => UDP-N-acetyl-3-(1-carboxyvinyl)-D-glucosamine. Phosphoenolpyruvate + UDP-N-acetyl-alpha-D-glucosamine <=> UDP-N-acetyl-3-(1-carboxyvinyl)-D-glucosamine + Orthophosphate (R00660, EC 2.5.1.7). Catalysed by UDP-N-acetylglucosamine 1-carboxyvinyltransferase: murA (STAQ_19090).
6) UDP-N-acetyl-3-(1-carboxyvinyl)-D-glucosamine => UDP-N-acetylmuramate. UDP-N-acetylmuramate + NAD+ <=> UDP-N-acetyl-3-(1-carboxyvinyl)-D-glucosamine + NADH + H+ (R03191, EC 1.3.1.98). Catalysed by UDP-N-acetylmuramate dehydrogenase: murB (STAQ_05690). Alternatively: UDP-N-acetylmuramate + NADP+ <=> UDP-N-acetyl-3-(1-carboxyvinyl)-D-glucosamine + NADPH + H+ (R03192, EC 1.3.1.98). Catalysed by UDP-N-acetylmuramate dehydrogenase: murB.

[ADP-LDmanHep biosynthesis, sedoheptulose-7P => ADP-LDmanHep (module M00064, complete in this genome)]
1) Sedoheptulose 7-phosphate <=> D-glycero-beta-D-manno-Heptose 7-phosphate (R05645, EC 5.3.1.28). Catalysed by D-sedoheptulose 7-phosphate isomerase: gmhA (STAQ_47590).
2) D-glycero-beta-D-manno-Heptose 7-phosphate => D-glycero-beta-D-manno-Heptose 1,7-bisphosphate. ATP + D-glycero-beta-D-manno-Heptose 7-phosphate <=> ADP + D-glycero-beta-D-manno-Heptose 1,7-bisphosphate (R05646, EC 2.7.1.167). Catalysed by D-beta-D-heptose 7-phosphate kinase / D-beta-D-heptose 1-phosphate adenosyltransferase: hldE (STAQ_47600).
3) D-glycero-beta-D-manno-Heptose 1,7-bisphosphate => D-glycero-beta-D-manno-Heptose 1-phosphate. D-glycero-beta-D-manno-Heptose 1,7-bisphosphate + H2O <=> D-glycero-beta-D-manno-Heptose 1-phosphate + Orthophosphate (R05647, EC 3.1.3.82). Catalysed by D-glycero-D-manno-heptose 1,7-bisphosphate phosphatase: STAQ_44300.
4) D-glycero-beta-D-manno-Heptose 1-phosphate => ADP-D-glycero-beta-D-manno-heptose. ATP + D-glycero-beta-D-manno-Heptose 1-phosphate <=> Diphosphate + ADP-D-glycero-beta-D-manno-heptose (R05644, EC 2.7.7.70). Catalysed by D-beta-D-heptose 7-phosphate kinase / D-beta-D-heptose 1-phosphate adenosyltransferase: hldE.
5) ADP-D-glycero-beta-D-manno-heptose <=> ADP-L-glycero-beta-D-manno-heptose (R05176, EC 5.1.3.20). Catalysed by ADP-L-glycero-D-manno-heptose 6-epimerase: hldD (STAQ_42970).

[dTDP-L-Rha biosynthesis, Glc-1P => dTDP-L-Rha (module M00793, complete in this genome)]
1) D-Glucose 1-phosphate => dTDP-glucose. dTTP + D-Glucose 1-phosphate <=> Diphosphate + dTDP-glucose (R02328, EC 2.7.7.24). Catalysed by glucose-1-phosphate thymidylyltransferase: STAQ_30860.
2) dTDP-glucose => dTDP-4-oxo-6-deoxy-D-glucose. dTDP-glucose <=> dTDP-4-oxo-6-deoxy-D-glucose + H2O (R06513, EC 4.2.1.46). Catalysed by dTDP-glucose 4,6-dehydratase: rffG (STAQ_30880).
3) dTDP-4-oxo-6-deoxy-D-glucose <=> dTDP-4-dehydro-beta-L-rhamnose (R06514, EC 5.1.3.13). Catalysed by dTDP-4-dehydrorhamnose 3,5-epimerase: STAQ_30890.
4) dTDP-4-dehydro-beta-L-rhamnose => dTDP-L-rhamnose. dTDP-L-rhamnose + NADP+ <=> dTDP-4-dehydro-beta-L-rhamnose + NADPH + H+ (R02777, EC 1.1.1.133). Catalysed by dTDP-4-dehydrorhamnose reductase: STAQ_30870, STAQ_42430.

[UDP-Xyl/L-Ara biosynthesis, UDP-Glc => UDP-Xyl => UDP-L-Ala (module M00997, complete in this genome)]
1) UDP-glucose => UDP-glucuronate. UDP-glucose + H2O + 2 NAD+ <=> UDP-glucuronate + 2 NADH + 2 H+ (R00286, EC 1.1.1.22). Catalysed by UDPglucose 6-dehydrogenase: STAQ_25770.
2) UDP-glucuronate => UDP-D-xylose. UDP-glucuronate <=> UDP-D-xylose + CO2 (R01384, EC 4.1.1.35). Catalysed by UDP-glucuronate decarboxylase: STAQ_47350.
3) UDP-D-xylose <=> UDP-L-arabinose. UDP-L-arabinose <=> UDP-D-xylose (R01473, EC 5.1.3.5). Catalysed by UDP-arabinose 4-epimerase: STAQ_37550.

[GDP-Man biosynthesis, Fru-6P => GDP-Man (module M01000, complete in this genome)]
1) D-Fructose 6-phosphate <=> D-Mannose 6-phosphate. D-Mannose 6-phosphate <=> D-Fructose 6-phosphate (R00772, EC 5.3.1.8). Catalysed by mannose-1-phosphate guanylyltransferase / mannose-6-phosphate isomerase: xanB (STAQ_41340).
2) D-Mannose 6-phosphate <=> D-Mannose 1-phosphate (R01818, EC 5.4.2.8). Catalysed by phosphomannomutase: STAQ_25760.
3) D-Mannose 1-phosphate => GDP-mannose. GTP + D-Mannose 1-phosphate <=> Diphosphate + GDP-mannose (R00885, EC 2.7.7.13). Catalysed by mannose-1-phosphate guanylyltransferase / mannose-6-phosphate isomerase: xanB.

[GDP-L-Fuc biosynthesis, GDP-Man => GDP-L-Fuc (module M01016, complete in this genome)]
1) GDP-mannose => GDP-4-dehydro-6-deoxy-D-mannose. GDP-mannose <=> GDP-4-dehydro-6-deoxy-D-mannose + H2O (R00888, EC 4.2.1.47). Catalysed by GDPmannose 4,6-dehydratase: gmd_1 (STAQ_36700), gmd_2 (STAQ_43800).
2) GDP-4-dehydro-6-deoxy-D-mannose => GDP-L-fucose. GDP-L-fucose + NADP+ <=> GDP-4-dehydro-6-deoxy-D-mannose + NADPH + H+ (R05692, EC 1.1.1.271). Catalysed by GDP-L-fucose synthase: fcl (STAQ_43810).

[UDP-Galf biosynthesis, UDP-Glc => UDP-Galf (module M01004, complete in this genome)]
1) UDP-glucose <=> UDP-alpha-D-galactose (R00291, EC 5.1.3.2). Catalysed by UDP-glucose 4-epimerase: STAQ_10100, STAQ_49150.
2) UDP-alpha-D-galactose <=> UDP-alpha-D-galactofuranose (R00505, EC 5.4.99.9). Catalysed by UDP-galactopyranose mutase: STAQ_31070.

[CMP-KDO biosynthesis, ribulose-5P => CMP-KDO (module M00063, partly present)]
1) D-Ribulose 5-phosphate => D-Arabinose 5-phosphate. D-Arabinose 5-phosphate <=> D-Ribulose 5-phosphate (R01530, EC 5.3.1.13). Catalysed by arabinose-5-phosphate isomerase: STAQ_00710.
2) D-Arabinose 5-phosphate => 3-Deoxy-D-manno-octulosonate 8-phosphate. 3-Deoxy-D-manno-octulosonate 8-phosphate + Orthophosphate <=> Phosphoenolpyruvate + D-Arabinose 5-phosphate + H2O (R03254, EC 2.5.1.55). Catalysed by 2-dehydro-3-deoxyphosphooctonate aldolase (KDO 8-P synthase): kdsA (STAQ_23780).
3) 3-Deoxy-D-manno-octulosonate 8-phosphate => 3-Deoxy-D-manno-octulosonate. Reaction R03350. No gene is listed for this step.
4) 3-Deoxy-D-manno-octulosonate => CMP-3-deoxy-D-manno-octulosonate. CTP + 3-Deoxy-D-manno-octulosonate <=> Diphosphate + CMP-3-deoxy-D-manno-octulosonate (R03351, EC 2.7.7.38). Catalysed by 3-deoxy-manno-octulosonate cytidylyltransferase (CMP-KDO synthetase): kdsB (STAQ_47300).

[UDP-MurNAc biosynthesis, anhMurNAc => UDP-MurNAc (module M00996, partly present)]
1) 1,6-Anhydro-N-acetyl-beta-muramate => N-Acetylmuramic acid 6-phosphate. ATP + 1,6-Anhydro-N-acetyl-beta-muramate + H2O <=> ADP + N-Acetylmuramic acid 6-phosphate (R12755, EC 2.7.1.170). Catalysed by anhydro-N-acetylmuramic acid kinase: anmK (STAQ_28890).
2) N-Acetylmuramic acid 6-phosphate => N-Acetylmuramate. Reaction R11785. No gene is listed for this step.
3) N-Acetylmuramate => N-Acetylmuramic acid alpha-1-phosphate. N-Acetylmuramate + ATP <=> N-Acetylmuramic acid alpha-1-phosphate + ADP (R11024, EC 2.7.1.221). Catalysed by N-acetylmuramate 1-kinase: STAQ_00520.
4) N-Acetylmuramic acid alpha-1-phosphate => UDP-N-acetylmuramate. N-Acetylmuramic acid alpha-1-phosphate + UTP <=> UDP-N-acetylmuramate + Diphosphate (R11025, EC 2.7.7.99). Catalysed by N-acetyl-alpha-D-muramate 1-phosphate uridylyltransferase: STAQ_00510.

[UDP-Glc biosynthesis, Glc => UDP-Glc (module M00549, partly present)]
1) alpha-D-Glucose => alpha-D-Glucose 6-phosphate. ATP + alpha-D-Glucose <=> ADP + alpha-D-Glucose 6-phosphate (R01786, EC 2.7.1.2). Catalysed by glucokinase: glk (STAQ_24720).
2) alpha-D-Glucose 6-phosphate => D-Glucose 1-phosphate. Reaction R00959. No gene is listed for this step.
3) D-Glucose 1-phosphate => UDP-glucose. UTP + D-Glucose 1-phosphate <=> Diphosphate + UDP-glucose (R00289, EC 2.7.7.9). Catalysed by UTP--glucose-1-phosphate uridylyltransferase: STAQ_25780.

[GDP-DDmanHep biosynthesis, sedoheptulose-7P => GDP-DDmanHep (module M01028, partly present)]
1) Sedoheptulose 7-phosphate <=> D-glycero-alpha-D-manno-Heptose 7-phosphate (R09769, EC 5.3.1.28). Catalysed by D-sedoheptulose 7-phosphate isomerase: gmhA.
2) D-glycero-alpha-D-manno-Heptose 7-phosphate => D-glycero-alpha-D-manno-Heptose 1,7-bisphosphate. Reaction R09770. No gene is listed for this step.
3) D-glycero-alpha-D-manno-Heptose 1,7-bisphosphate => D-glycero-alpha-D-manno-Heptose 1-phosphate. D-glycero-alpha-D-manno-Heptose 1,7-bisphosphate + H2O <=> D-glycero-alpha-D-manno-Heptose 1-phosphate + Orthophosphate (R09771, EC 3.1.3.83). Catalysed by D-glycero-D-manno-heptose 1,7-bisphosphate phosphatase: STAQ_44300.
4) D-glycero-alpha-D-manno-Heptose 1-phosphate => GDP-D-glycero-alpha-D-manno-heptose. Reaction R09772. No gene is listed for this step.

[Further reactions]
D-Glucose 1-phosphate => CDP-glucose. CTP + D-Glucose 1-phosphate <=> Diphosphate + CDP-glucose (R00956, EC 2.7.7.33). Catalysed by glucose-1-phosphate cytidylyltransferase: STAQ_45220.
CDP-4-dehydro-6-deoxy-D-glucose => CDP-4-dehydro-3,6-dideoxy-D-glucose. CDP-4-dehydro-3,6-dideoxy-D-glucose + NAD+ + H2O <=> CDP-4-dehydro-6-deoxy-D-glucose + NADH + H+ (R03391, EC 1.17.1.1). Catalysed by CDP-4-dehydro-6-deoxyglucose reductase, E3: STAQ_48770.
CDP-4-dehydro-6-deoxy-D-glucose => CDP-4-dehydro-3,6-dideoxy-D-glucose. CDP-4-dehydro-3,6-dideoxy-D-glucose + NADP+ + H2O <=> CDP-4-dehydro-6-deoxy-D-glucose + NADPH + H+ (R03392, EC 1.17.1.1). Catalysed by CDP-4-dehydro-6-deoxyglucose reductase, E3: STAQ_48770.
CDP-3,6-dideoxy-D-glucose <=> CDP-3,6-dideoxy-D-mannose (R04266, EC 5.1.3.10). Catalysed by CDP-paratose 2-epimerase: STAQ_11090, STAQ_11100.
UDP-2-acetamido-2-deoxy-alpha-D-ribo-hex-3-uluronate => UDP-2-acetamido-3-amino-2,3-dideoxy-alpha-D-glucuronate. UDP-2-acetamido-2-deoxy-alpha-D-ribo-hex-3-uluronate + L-Glutamate <=> UDP-2-acetamido-3-amino-2,3-dideoxy-alpha-D-glucuronate + 2-Oxoglutarate (R10141, EC 2.6.1.98). Catalysed by UDP-2-acetamido-2-deoxy-ribo-hexuluronate aminotransferase: STAQ_24020.
UDP-glucuronate <=> UDP-D-galacturonate (R01385, EC 5.1.3.6). Catalysed by UDP-glucuronate 4-epimerase: galE (STAQ_15900), STAQ_38160.
UDP-N-acetyl-alpha-D-glucosamine <=> UDP-N-acetyl-D-mannosamine (R00420, EC 5.1.3.14). Catalysed by UDP-N-acetylglucosamine 2-epimerase (non-hydrolysing): STAQ_42440.
alpha-D-Glucose 6-phosphate <=> D-Fructose 6-phosphate (R13199, EC 5.3.1.9). Catalysed by glucose-6-phosphate isomerase: pgi (STAQ_47820).
UDP-L-arabinose <=> UDP-L-arabinofuranose (R09009, EC 5.4.99.9). Catalysed by UDP-galactopyranose mutase: STAQ_31070.
N-Acetyl-D-glucosamine => N-Acetyl-alpha-D-glucosamine 1-phosphate. N-Acetyl-D-glucosamine + ATP <=> N-Acetyl-alpha-D-glucosamine 1-phosphate + ADP (R08968, EC 2.7.1.162, 2.7.1.-). Catalysed by N-acetylmuramate 1-kinase: STAQ_00520.
D-Fructose => D-Fructose 6-phosphate. ATP + D-Fructose <=> ADP + D-Fructose 6-phosphate (R00760, EC 2.7.1.4). Catalysed by fructokinase: STAQ_19600.

[Modules complete in this genome]
ADP-LDmanHep biosynthesis, sedoheptulose-7P => ADP-LDmanHep (M00064)
dTDP-L-Rha biosynthesis, Glc-1P => dTDP-L-Rha (M00793)
UDP-GlcNAc biosynthesis, prokaryotes, Fru-6P => UDP-GlcNAc (M00909)
UDP-MurNAc biosynthesis, Fru-6P => UDP-MurNAc (M00995)
GDP-L-Fuc biosynthesis, GDP-Man => GDP-L-Fuc (M01016)
UDP-Xyl/L-Ara biosynthesis, UDP-Glc => UDP-Xyl => UDP-L-Ala (M00997)
UDP-GlcA/GalA biosynthesis, UDP-Glc => UDP-GlcA => UDP-GalA (M00999)
UDP-Galf biosynthesis, UDP-Glc => UDP-Galf (M01004)
GDP-Man biosynthesis, Fru-6P => GDP-Man (M01000)
